Ubiquinone and other terpenoid-quinone biosynthesis in Bacteroides finegoldii (metagenomic species pangenome msp_0022)
Subsystem of Gut microbiome atlas model msp_0022, a genome-scale metabolic model of Bacteroides finegoldii (metagenomic species pangenome msp_0022). It holds 21 reactions.
The model file names no subsystems; reactions are grouped by the subsystem or pathway that their identifiers have in BiGG, VMH, KEGG or MetaCyc, so a group may be only a fragment of its pathway.

1. L-Tyrosine:2-oxoglutarate aminotransferase (rxn00527), EC 2.6.1.1, 2.6.1.1, 2.6.1.9, 2.6.1.5, 2.6.1.57, 2.6.1.9
   2-Oxoglutarate + L-Tyrosine <-> L-Glutamate + p-hydroxyphenylpyruvate  (cytosol)

2. 4-Coumarate:CoA ligase (AMP-forming) (rxn01182), EC 6.2.1.12
   ATP + CoA + H+ + 4-Coumarate -> PPi + AMP + 4-Coumaroyl-CoA  (cytosol)

3. Chorismate hydroxymutase (rxn01258), EC 5.4.4.2, 5.4.99.6
   Chorismate <-> Isochorismate  (cytosol)

4. 2-succinyl-5-enolpyruvyl-6-hydroxy-3-cyclohexene-1-carboxylate (rxn11702), EC 2.2.1.9
   2-Oxoglutarate + H+ + Isochorismate -> CO2 + 2-Succinyl-5-enolpyruvyl-6-hydroxy-3-cyclohexene-1-carboxylate  (cytosol)

5. 2-succinyl-6-hydroxy-2,4-cyclohexadiene-1-carboxylate synthase (rxn11703), EC 4.2.99.20
   2-Succinyl-5-enolpyruvyl-6-hydroxy-3-cyclohexene-1-carboxylate -> Pyruvate + SHCHC  (cytosol)

6. O-succinylbenzoate-CoA synthase (rxn02832), EC 4.2.1.-, 4.2.1.113
   SHCHC -> H2O + Succinylbenzoate  (cytosol)

7. O-Succinylbenzoate:CoA ligase (AMP-forming) (rxn02831), EC 6.2.1.26
   ATP + CoA + H+ + Succinylbenzoate -> PPi + AMP + Succinylbenzoyl-CoA  (cytosol)

8. rxn05024, EC 4.1.3.36
   H+ + Succinylbenzoyl-CoA -> H2O + 1,4-Dihydroxy-2-naphthoyl-CoA  (cytosol)

9. rxn05023, EC 3.1.2.-
   H2O + 1,4-Dihydroxy-2-naphthoyl-CoA -> CoA + H+ + 1-4-Dihydroxy-2-naphthoate  (cytosol)

10. rxn04673, EC 2.5.1.-
   1-4-Dihydroxy-2-naphthoate + Phytyl diphosphate -> CO2 + PPi + H+ + Demethylphylloquinone  (cytosol)

11. rxn04674, EC 2.1.1.-
   S-Adenosyl-L-methionine + Demethylphylloquinone -> S-Adenosyl-homocysteine + H+ + Vitamin K1  (cytosol)

12. 3-demethylubiquinone-9 3-o-methyltransferase (rxn11946), EC 2.1.1.64
   S-Adenosyl-L-methionine + 2-Octaprenyl-3-methyl-5-hydroxy-6-methoxy-1,4-benzoquinone <-> S-Adenosyl-homocysteine + Ubiquinone-8  (cytosol)

13. S-adenosyl-L-methionine:3-polyprenylcatechol 1-O-methyltransferase (rxn14029), EC 2.1.1.-
   S-Adenosyl-L-methionine + 3-Polyprenylcatechol <-> S-Adenosyl-homocysteine + 2-Polyprenyl-6-methoxyphenol  (cytosol)

14. Octaprenyl-hydroxybenzoate decarboxylase (rxn03393), EC 4.1.1.-
   H+ + 3-Octaprenyl-4-hydroxybenzoate -> CO2 + 2-Octaprenylphenol  (cytosol)

15. 2-octaprenyl-6-hydroxyphenol methylase (rxn03395), EC 2.1.1.64
   S-Adenosyl-L-methionine + 2-Octaprenyl-6-hydroxyphenol -> S-Adenosyl-homocysteine + H+ + 2-Octaprenyl-6-methoxyphenol  (cytosol)

16. rxn03397, EC 2.1.1.-
   S-Adenosyl-L-methionine + 2-Octaprenyl-6-methoxy-1,4-benzoquinone -> S-Adenosyl-homocysteine + H+ + 2-Octaprenyl-3-methyl-6-methoxy-1,4-benzoquinone  (cytosol)

17. S-adenosyl-L-methionine:gamma-tocopherol 5-O-methyltransferase (rxn05004), EC 2.1.1.95
   S-Adenosyl-L-methionine + gamma-Tocopherol -> S-Adenosyl-homocysteine + H+ + Vitamin E  (cytosol)

18. s-adenosylmethione:2-demethylmenaquinol methyltransferase (rxn06831), EC 2.1.1.-
   S-Adenosyl-L-methionine + H+ + 2dmmq7 -> S-Adenosyl-homocysteine + mql7  (cytosol)

19. rxn07332, EC 2.1.1.-, 2.1.1.295
   S-Adenosyl-L-methionine + 2-Methyl-6-phytylquinol -> S-Adenosyl-homocysteine + H+ + 2,3-Dimethyl-5-phytylquinol  (cytosol)

20. rxn07335, EC 2.1.1.95
   S-Adenosyl-L-methionine + delta-Tocopherol -> S-Adenosyl-homocysteine + H+ + beta-Tocopherol  (cytosol)

21. rxn11642, EC 4.1.1.-
   CO2 + 2-Polyprenylphenol <-> H+ + 4-Hydroxy-3-polyprenylbenzoate  (cytosol)